A KEGG organism pathway
Organism: Crenobacter cavernae (Prokaryotes > Bacteria > Betaproteobacteria > Crenobacter) (part 1 of 2)
The steps and any description are KEGG's general ones. This genome's genes are matched to them by orthology.

[Reaction sequence 1 (genes listed for only part of it)]
1. Oxaloacetate + Propanoyl-CoA <=> 2-Methylcitrate. 2-Methylcitrate + CoA <=> Propanoyl-CoA + Oxaloacetate + H2O (R00931, EC 2.3.3.5). Catalysed by 2-methylcitrate synthase: DWG20_10885.
2. 2-Methylcitrate <=> 2-Methyl-trans-aconitate. Reaction R11263. No gene is listed for this step.
3. 2-Methyl-trans-aconitate <=> (Z)-But-2-ene-1,2,3-tricarboxylate (R11264, EC 5.3.3.-). Catalysed by 2-methylaconitate isomerase: DWG20_13550.
* Alternative to steps 2-3: 2-Methylcitrate <=> (Z)-But-2-ene-1,2,3-tricarboxylate. 2-Methylcitrate <=> (Z)-But-2-ene-1,2,3-tricarboxylate + H2O (R04424, EC 4.2.1.79). Catalysed by 2-methylcitrate dehydratase: DWG20_10875.
4. (Z)-But-2-ene-1,2,3-tricarboxylate <=> (2S,3R)-3-Hydroxybutane-1,2,3-tricarboxylate. (2S,3R)-3-Hydroxybutane-1,2,3-tricarboxylate <=> (Z)-But-2-ene-1,2,3-tricarboxylate + H2O (R04425, EC 4.2.1.99). Catalysed by aconitate hydratase 2 / 2-methylisocitrate dehydratase: acnB (DWG20_15000).
5. (2S,3R)-3-Hydroxybutane-1,2,3-tricarboxylate <=> Succinate. (2S,3R)-3-Hydroxybutane-1,2,3-tricarboxylate <=> Pyruvate + Succinate (R00409, EC 4.1.3.30). Catalysed by isocitrate/methylisocitrate lyase: DWG20_08980; methylisocitrate lyase: DWG20_10890.
6. Succinate <=> Fumarate. Quinone + Succinate <=> Hydroquinone + Fumarate (R02164, EC 1.3.5.1). Catalysed by succinate dehydrogenase flavoprotein subunit: sdhA (DWG20_00995); succinate dehydrogenase iron-sulfur subunit: DWG20_00990; succinate dehydrogenase cytochrome b subunit: sdhC (DWG20_01005); succinate dehydrogenase membrane anchor subunit: sdhD (DWG20_01000).
7. Fumarate <=> (S)-Malate. (S)-Malate <=> Fumarate + H2O (R01082, EC 4.2.1.2). Catalysed by fumarate hydratase, class I: DWG20_09160; fumarate hydratase, class II: fumC (DWG20_09155).
8. (S)-Malate <=> Oxaloacetate. (S)-Malate + NAD+ <=> Oxaloacetate + NADH + H+ (R00342, EC 1.1.1.37). Catalysed by malate dehydrogenase: DWG20_01015.

[Reaction sequence 2]
1. D-Fructose 6-phosphate + D-Glyceraldehyde 3-phosphate <=> D-Erythrose 4-phosphate + D-Xylulose 5-phosphate (R01067, EC 2.2.1.1). Catalysed by transketolase: tkt (DWG20_05285), DWG20_06020, DWG20_06025.
2. D-Erythrose 4-phosphate + D-Fructose 6-phosphate <=> Sedoheptulose 7-phosphate + D-Glyceraldehyde 3-phosphate. Sedoheptulose 7-phosphate + D-Glyceraldehyde 3-phosphate <=> D-Erythrose 4-phosphate + D-Fructose 6-phosphate (R08575, EC 2.2.1.2). Catalysed by transaldolase: tal (DWG20_06595).
3. Sedoheptulose 7-phosphate + D-Glyceraldehyde 3-phosphate <=> D-Ribose 5-phosphate + D-Xylulose 5-phosphate (R01641, EC 2.2.1.1). Catalysed by transketolase: tkt, DWG20_06020, DWG20_06025.
4. D-Xylulose 5-phosphate <=> D-Ribulose 5-phosphate. D-Ribulose 5-phosphate <=> D-Xylulose 5-phosphate (R01529, EC 5.1.3.1). Catalysed by ribulose-phosphate 3-epimerase: DWG20_11770.
5. D-Ribulose 5-phosphate <=> D-Ribose 5-phosphate. D-Ribose 5-phosphate <=> D-Ribulose 5-phosphate (R01056, EC 5.3.1.6). Catalysed by ribose 5-phosphate isomerase A: DWG20_15520.

[Reaction sequence 3]
1. beta-D-Glucose 6-phosphate <=> D-Glucono-1,5-lactone 6-phosphate. beta-D-Glucose 6-phosphate + NADP+ <=> D-Glucono-1,5-lactone 6-phosphate + NADPH + H+ (R02736, EC 1.1.1.363, 1.1.1.49). Catalysed by glucose-6-phosphate 1-dehydrogenase: zwf (DWG20_04765).
2. D-Glucono-1,5-lactone 6-phosphate <=> 6-Phospho-D-gluconate. D-Glucono-1,5-lactone 6-phosphate + H2O <=> 6-Phospho-D-gluconate (R02035, EC 3.1.1.31). Catalysed by 6-phosphogluconolactonase: pgl (DWG20_04760), pgl (DWG20_12265).
3. 6-Phospho-D-gluconate <=> 2-Dehydro-3-deoxy-6-phospho-D-gluconate. 6-Phospho-D-gluconate <=> 2-Dehydro-3-deoxy-6-phospho-D-gluconate + H2O (R02036, EC 4.2.1.12). Catalysed by phosphogluconate dehydratase: DWG20_04770.
4. 2-Dehydro-3-deoxy-6-phospho-D-gluconate <=> D-Glyceraldehyde 3-phosphate + Pyruvate (R05605, EC 4.1.2.14). Catalysed by 2-dehydro-3-deoxyphosphogluconate aldolase / (4S)-4-hydroxy-2-oxoglutarate aldolase: eda (DWG20_04775).

[Reaction sequence 4]
1. Nitrate <=> Nitrite. Nitrite + Acceptor + H2O <=> Nitrate + Reduced acceptor (R00798, EC 1.7.99.-). Catalysed by assimilatory nitrate reductase catalytic subunit: DWG20_01305.
2. Nitrite <=> Ammonia. Ammonia + 3 NAD+ + 2 H2O <=> Nitrite + 3 NADH + 3 H+ (R00787, EC 1.7.1.4). Catalysed by nitrite reductase [NAD(P)H] small subunit: nirD (DWG20_01310); nitrite reductase [NAD(P)H] large subunit: DWG20_01315. Alternatively: Ammonia + 3 NADP+ + 2 H2O <=> Nitrite + 3 NADPH + 3 H+ (R00789, EC 1.7.1.4). Catalysed by nitrite reductase [NAD(P)H] small subunit: nirD; nitrite reductase [NAD(P)H] large subunit: DWG20_01315.

[Reaction sequence 5 (genes listed for only part of it)]
1. CO2 + D-Ribulose 1,5-bisphosphate <=> 3-Phospho-D-glycerate. Reaction R00024. No gene is listed for this step.
2. 3-Phospho-D-glycerate <=> 3-Phospho-D-glyceroyl phosphate. ATP + 3-Phospho-D-glycerate <=> ADP + 3-Phospho-D-glyceroyl phosphate (R01512, EC 2.7.2.3). Catalysed by phosphoglycerate kinase: DWG20_05295.
3. 3-Phospho-D-glyceroyl phosphate <=> D-Glyceraldehyde 3-phosphate. D-Glyceraldehyde 3-phosphate + Orthophosphate + NAD+ <=> 3-Phospho-D-glyceroyl phosphate + NADH + H+ (R01061, EC 1.2.1.12). Catalysed by glyceraldehyde 3-phosphate dehydrogenase (phosphorylating): gap (DWG20_05290).
4. D-Glyceraldehyde 3-phosphate <=> Glycerone phosphate (R01015, EC 5.3.1.1). Catalysed by triosephosphate isomerase (TIM): DWG20_08055.
5. D-Glyceraldehyde 3-phosphate + Glycerone phosphate <=> D-Fructose 1,6-bisphosphate. D-Fructose 1,6-bisphosphate <=> Glycerone phosphate + D-Glyceraldehyde 3-phosphate (R01068, EC 4.1.2.13). Catalysed by fructose-bisphosphate aldolase, class II: DWG20_05305.
6. D-Fructose 1,6-bisphosphate <=> D-Fructose 6-phosphate. D-Fructose 1,6-bisphosphate + H2O <=> D-Fructose 6-phosphate + Orthophosphate (R00762, EC 3.1.3.11). Catalysed by fructose-1,6-bisphosphatase I: DWG20_14630.
7. D-Fructose 6-phosphate + D-Glyceraldehyde 3-phosphate <=> D-Erythrose 4-phosphate + D-Xylulose 5-phosphate. Reaction R01067 (tkt, DWG20_06020, DWG20_06025), as in step 1 of reaction sequence 2.
8. D-Erythrose 4-phosphate + Glycerone phosphate <=> Sedoheptulose 1,7-bisphosphate. Sedoheptulose 1,7-bisphosphate <=> Glycerone phosphate + D-Erythrose 4-phosphate (R01829, EC 4.1.2.13). Catalysed by fructose-bisphosphate aldolase, class II: DWG20_05305.
9. From the product of step 7: D-Erythrose 4-phosphate + D-Fructose 6-phosphate <=> Sedoheptulose 7-phosphate + D-Glyceraldehyde 3-phosphate. Reaction R08575 (tal), as in step 2 of reaction sequence 2.
10. From the product of step 8: Sedoheptulose 1,7-bisphosphate <=> Sedoheptulose 7-phosphate. Reaction R01845. No gene is listed for this step.
11. Sedoheptulose 7-phosphate + D-Glyceraldehyde 3-phosphate <=> D-Ribose 5-phosphate + D-Xylulose 5-phosphate. Reaction R01641 (tkt, DWG20_06020, DWG20_06025), as in step 3 of reaction sequence 2.
12. D-Ribose 5-phosphate <=> D-Ribulose 5-phosphate. Reaction R01056 (DWG20_15520), as in step 5 of reaction sequence 2.
13. From the product of step 11: D-Xylulose 5-phosphate <=> D-Ribulose 5-phosphate. Reaction R01529 (DWG20_11770), as in step 4 of reaction sequence 2.
14. D-Ribulose 5-phosphate <=> D-Ribulose 1,5-bisphosphate. Reaction R01523. No gene is listed for this step.

[Reaction sequence 6 (genes listed for only part of it)]
1. beta-D-Glucose 6-phosphate <=> D-Glucono-1,5-lactone 6-phosphate. Reaction R02736 (zwf), as in step 1 of reaction sequence 3. Alternatively: beta-D-Glucose 6-phosphate + NAD+ <=> D-Glucono-1,5-lactone 6-phosphate + NADH + H+ (R10907, EC 1.1.1.363). Catalysed by glucose-6-phosphate 1-dehydrogenase: zwf.
2. D-Glucono-1,5-lactone 6-phosphate <=> 6-Phospho-D-gluconate. Reaction R02035 (pgl), as in step 2 of reaction sequence 3.
3. 6-Phospho-D-gluconate <=> D-Ribulose 5-phosphate. Reaction R01528 or R10221. No gene is listed for this step.
4. D-Ribulose 5-phosphate <=> D-Xylulose 5-phosphate. Reaction R01529 (DWG20_11770), as in step 4 of reaction sequence 2.
5. From the product of step 3: D-Ribulose 5-phosphate <=> D-Ribose 5-phosphate. Reaction R01056 (DWG20_15520), as in step 5 of reaction sequence 2.
6. D-Ribose 5-phosphate + D-Xylulose 5-phosphate <=> Sedoheptulose 7-phosphate + D-Glyceraldehyde 3-phosphate. Reaction R01641 (tkt, DWG20_06020, DWG20_06025), as in step 3 of reaction sequence 2.
7. Sedoheptulose 7-phosphate + D-Glyceraldehyde 3-phosphate <=> D-Erythrose 4-phosphate + D-Fructose 6-phosphate. Reaction R08575 (tal), as in step 2 of reaction sequence 2.
8. D-Erythrose 4-phosphate + D-Xylulose 5-phosphate <=> D-Fructose 6-phosphate + D-Glyceraldehyde 3-phosphate. Reaction R01067 (tkt, DWG20_06020, DWG20_06025), as in step 1 of reaction sequence 2.
9. D-Fructose 6-phosphate <=> alpha-D-Glucose 6-phosphate. alpha-D-Glucose 6-phosphate <=> D-Fructose 6-phosphate (R13199, EC 5.3.1.9). Catalysed by glucose-6-phosphate isomerase: DWG20_04750, DWG20_13395.
10. alpha-D-Glucose 6-phosphate <=> beta-D-Glucose 6-phosphate (R02739, EC 5.3.1.9). Catalysed by glucose-6-phosphate isomerase: DWG20_04750, DWG20_13395.

[Reaction sequence 7 (genes listed for only part of it)]
1. Acetyl-CoA <=> Pyruvate. Reaction R01196 or R10866. No gene is listed for this step.
2. Pyruvate <=> Phosphoenolpyruvate. ATP + Pyruvate + H2O <=> AMP + Phosphoenolpyruvate + Orthophosphate (R00199, EC 2.7.9.2). Catalysed by pyruvate, water dikinase: DWG20_01880.
3. Phosphoenolpyruvate <=> Oxaloacetate. Orthophosphate + Oxaloacetate <=> H2O + Phosphoenolpyruvate + CO2 (R00345, EC 4.1.1.31). Catalysed by phosphoenolpyruvate carboxylase: DWG20_04810.
4. Oxaloacetate <=> (S)-Malate. Reaction R00342 (DWG20_01015), as in step 8 of reaction sequence 1.
5. (S)-Malate <=> Fumarate. Reaction R01082 (DWG20_09160, fumC), as in step 7 of reaction sequence 1.
6. Fumarate <=> Succinate. Reaction R02164 (sdhA, DWG20_00990, sdhC, sdhD), as in step 6 of reaction sequence 1.
7. Succinate <=> Succinyl-CoA. ATP + Succinate + CoA <=> ADP + Orthophosphate + Succinyl-CoA (R00405, EC 6.2.1.5). Catalysed by succinyl-CoA synthetase alpha subunit: DWG20_00955; succinyl-CoA synthetase beta subunit: DWG20_00960.
8. Succinyl-CoA <=> 2-Oxoglutarate. Reaction R01197. No gene is listed for this step.
9. 2-Oxoglutarate <=> Isocitrate. Isocitrate + NADP+ <=> 2-Oxoglutarate + CO2 + NADPH + H+ (R00267, EC 1.1.1.42). Catalysed by isocitrate dehydrogenase: DWG20_08465, DWG20_08470.
10. Isocitrate <=> cis-Aconitate. Isocitrate <=> cis-Aconitate + H2O (R01900, EC 4.2.1.3). Catalysed by aconitate hydratase: DWG20_15010; aconitate hydratase 2 / 2-methylisocitrate dehydratase: acnB.
11. cis-Aconitate <=> Citrate. Citrate <=> cis-Aconitate + H2O (R01325, EC 4.2.1.3). Catalysed by aconitate hydratase: DWG20_15010; aconitate hydratase 2 / 2-methylisocitrate dehydratase: acnB.
12. Citrate <=> (3S)-Citryl-CoA. Reaction R01322. No gene is listed for this step.
13. (3S)-Citryl-CoA <=> Oxaloacetate + Acetyl-CoA. Reaction R00354. No gene is listed for this step.

[Reaction sequence 8 (genes listed for only part of it)]
1. Glycine <=> L-Serine. 5,10-Methylenetetrahydrofolate + Glycine + H2O <=> Tetrahydrofolate + L-Serine (R00945, EC 2.1.2.1). Catalysed by glycine hydroxymethyltransferase: DWG20_08595, DWG20_15460.
2. L-Serine <=> Hydroxypyruvate. Reaction R00588. No gene is listed for this step.
3. Hydroxypyruvate <=> D-Glycerate. D-Glycerate + NAD+ <=> Hydroxypyruvate + NADH + H+ (R01388, EC 1.1.1.29). Catalysed by glycerate dehydrogenase: DWG20_02410.
4. D-Glycerate <=> 2-Phospho-D-glycerate. D-Glycerate + ATP <=> 2-Phospho-D-glycerate + ADP (R08572, EC 2.7.1.165). Catalysed by glycerate 2-kinase: DWG20_00770.
5. 2-Phospho-D-glycerate <=> Phosphoenolpyruvate. 2-Phospho-D-glycerate <=> Phosphoenolpyruvate + H2O (R00658, EC 4.2.1.11). Catalysed by enolase 1/2/3: DWG20_09475.
6. Phosphoenolpyruvate <=> Oxaloacetate. Reaction R00345 (DWG20_04810), as in step 3 of reaction sequence 7.
7. Oxaloacetate <=> (S)-Malate. Reaction R00342 (DWG20_01015), as in step 8 of reaction sequence 1.
8. (S)-Malate <=> L-Malyl-CoA. Reaction R01256. No gene is listed for this step.
9. L-Malyl-CoA <=> Glyoxylate. Reaction R00473. No gene is listed for this step.
10. Glyoxylate <=> Glycine. Reaction R00588. No gene is listed for this step.

[Reaction sequence 9 (genes listed for only part of it)]
1. L-Lysine <=> Cadaverine. Reaction R00462. No gene is listed for this step.
2. Cadaverine <=> 5-Aminopentanal. Reaction R12214. No gene is listed for this step.
3. 5-Aminopentanal <=> 5-Aminopentanoate. 5-Aminopentanal + NAD+ + H2O <=> 5-Aminopentanoate + NADH + H+ (R12215, EC 1.2.1.19). Catalysed by aminobutyraldehyde dehydrogenase: DWG20_09615.
4. 5-Aminopentanoate <=> 5-Oxopentanoate. Reaction R02274. No gene is listed for this step.
5. 5-Oxopentanoate <=> Glutarate. 5-Oxopentanoate + NAD+ + H2O <=> Glutarate + NADH + H+ (R02401, EC 1.2.1.20). Catalysed by succinate-semialdehyde dehydrogenase / glutarate-semialdehyde dehydrogenase: DWG20_00110, DWG20_02880, DWG20_07255, DWG20_12040, DWG20_12870.
6. Glutarate + 2-Oxoglutarate <=> (S)-2-Hydroxyglutarate + Succinate. Glutarate + 2-Oxoglutarate + Oxygen <=> (S)-2-Hydroxyglutarate + Succinate + CO2 (R12216, EC 1.14.11.64). Catalysed by glutarate dioxygenase: DWG20_12830.
7. (S)-2-Hydroxyglutarate <=> 2-Oxoglutarate. (S)-2-Hydroxyglutarate + Quinone <=> 2-Oxoglutarate + Hydroquinone (R12217, EC 1.1.5.13). Catalysed by (S)-2-hydroxyglutarate dehydrogenase: DWG20_12835.

[Further reactions]
* Acetyl-CoA <=> Malonyl-CoA. ATP + Acetyl-CoA + HCO3- <=> ADP + Orthophosphate + Malonyl-CoA (R00742, EC 6.4.1.2). Catalysed by acetyl-CoA carboxylase, biotin carboxylase subunit: accC (DWG20_02200); acetyl-CoA carboxylase carboxyl transferase subunit alpha: DWG20_12670; acetyl-CoA carboxylase carboxyl transferase subunit beta: DWG20_10615; acetyl-CoA carboxylase biotin carboxyl carrier protein: DWG20_02195.
* (S)-3-Hydroxybutanoyl-CoA <=> Acetoacetyl-CoA. (S)-3-Hydroxybutanoyl-CoA + NAD+ <=> Acetoacetyl-CoA + NADH + H+ (R01975, EC 1.1.1.35). Catalysed by 3-hydroxyacyl-CoA dehydrogenase: DWG20_11650.
* Acetoacetyl-CoA <=> Acetyl-CoA. 2 Acetyl-CoA <=> CoA + Acetoacetyl-CoA (R00238, EC 2.3.1.16, 2.3.1.9). Catalysed by acetyl-CoA C-acetyltransferase: DWG20_10520, DWG20_13770; acetyl-CoA acyltransferase: DWG20_11655.
* 2-Hydroxymuconate <=> gamma-Oxalocrotonate (R03966, EC 5.3.2.6). Catalysed by 4-oxalocrotonate tautomerase: DWG20_08250.
* 2-Hydroxy-5-methyl-cis,cis-muconate <=> 2-Oxo-5-methyl-cis-muconate (R05389, EC 5.3.2.6). Catalysed by 4-oxalocrotonate tautomerase: DWG20_08250.
* Acetoacetyl-CoA <=> (R)-3-Hydroxybutanoyl-CoA. (R)-3-Hydroxybutanoyl-CoA + NADP+ <=> Acetoacetyl-CoA + NADPH + H+ (R01977, EC 1.1.1.36). Catalysed by acetoacetyl-CoA reductase: DWG20_13420.
* (R)-3-Hydroxybutanoyl-CoA <=> Crotonoyl-CoA. (R)-3-Hydroxybutanoyl-CoA <=> Crotonoyl-CoA + H2O (R03027, EC 4.2.1.55). Catalysed by 3-hydroxybutyryl-CoA dehydratase: DWG20_02510.
* Oxaloacetate + Acetyl-CoA <=> Citrate. Citrate + CoA <=> Acetyl-CoA + H2O + Oxaloacetate (R00351, EC 2.3.3.1, 2.3.3.5). Catalysed by citrate synthase: gltA (DWG20_00980); 2-methylcitrate synthase: DWG20_10885.
* Isocitrate <=> Oxalosuccinate. Isocitrate + NADP+ <=> Oxalosuccinate + NADPH + H+ (R01899, EC 1.1.1.42). Catalysed by isocitrate dehydrogenase: DWG20_08465, DWG20_08470.
* Oxalosuccinate <=> 2-Oxoglutarate. Oxalosuccinate <=> 2-Oxoglutarate + CO2 (R00268, EC 1.1.1.42). Catalysed by isocitrate dehydrogenase: DWG20_08465, DWG20_08470.
* 2-Oxoglutarate <=> L-Glutamate. L-Glutamate + NADP+ + H2O <=> 2-Oxoglutarate + Ammonia + NADPH + H+ (R00248, EC 1.4.1.13). Catalysed by glutamate synthase (NADPH) large chain: DWG20_07840; glutamate synthase (NADPH) small chain: DWG20_07845.
* Glutarate <=> Glutaryl-CoA. Glutarate + Succinyl-CoA <=> Glutaryl-CoA + Succinate (R13035, EC 2.8.3.-). Catalysed by glutaryl-CoA transferase: DWG20_02830.
* Glutaryl-CoA <=> Crotonoyl-CoA. Glutaryl-CoA + Electron-transferring flavoprotein <=> Crotonoyl-CoA + Reduced electron-transferring flavoprotein + CO2 (R02488, EC 1.3.8.6). Catalysed by glutaryl-CoA dehydrogenase: DWG20_02835.
* L-Lysine <=> D-Lysine (R00460, EC 5.1.1.10). Catalysed by amino-acid racemase: DWG20_00505; amino-acid racemase: DWG20_03905.
* (R)-2-Hydroxyglutarate <=> 2-Oxoglutarate (R13036, EC 1.1.-.-). Catalysed by (R)-2-hydroxyglutarate dehydrogenase: DWG20_01525.
* 3-Oxoadipyl-CoA <=> Succinyl-CoA. Succinyl-CoA + Acetyl-CoA <=> CoA + 3-Oxoadipyl-CoA (R00829, EC 2.3.1.16). Catalysed by acetyl-CoA acyltransferase: DWG20_11655.
* Acetyl phosphate <=> Acetyl-CoA. Acetyl-CoA + Orthophosphate <=> CoA + Acetyl phosphate (R00230, EC 2.3.1.8). Catalysed by phosphate acetyltransferase: pta (DWG20_00010), pta (DWG20_15765), pta (DWG20_15800).
* Acetate <=> Acetyl-CoA. ATP + Acetate + CoA <=> AMP + Diphosphate + Acetyl-CoA (R00235, EC 6.2.1.1). Catalysed by acetyl-CoA synthetase: acs (DWG20_14210).
* 10-Formyltetrahydrofolate <=> 5,10-Methenyltetrahydrofolate. 5,10-Methenyltetrahydrofolate + H2O <=> 10-Formyltetrahydrofolate + H+ (R01655, EC 3.5.4.9). Catalysed by methylenetetrahydrofolate dehydrogenase (NADP+) / methenyltetrahydrofolate cyclohydrolase: DWG20_10080.
* 5,10-Methenyltetrahydrofolate <=> 5,10-Methylenetetrahydrofolate. 5,10-Methylenetetrahydrofolate + NADP+ <=> 5,10-Methenyltetrahydrofolate + NADPH (R01220, EC 1.5.1.5). Catalysed by methylenetetrahydrofolate dehydrogenase (NADP+) / methenyltetrahydrofolate cyclohydrolase: DWG20_10080.
* 5,10-Methylenetetrahydrofolate <=> 5-Methyltetrahydrofolate. 5-Methyltetrahydrofolate + NAD+ <=> 5,10-Methylenetetrahydrofolate + NADH + H+ (R07168, EC 1.5.1.54). Catalysed by methylenetetrahydrofolate reductase (NADH): metF (DWG20_08165), DWG20_08570.
* Maleic acid <=> Fumarate (R01087, EC 5.2.1.1). Catalysed by maleate isomerase: DWG20_15285.
* (2R)-3-Sulfolactate <=> 3-Sulfopyruvate. (2R)-3-Sulfolactate + NAD+ <=> 3-Sulfopyruvate + NADH + H+ (R07136, EC 1.1.1.37). Catalysed by malate dehydrogenase: DWG20_01015.
* L-Aspartate <=> 4-Phospho-L-aspartate. ATP + L-Aspartate <=> ADP + 4-Phospho-L-aspartate (R00480, EC 2.7.2.4). Catalysed by aspartate kinase: DWG20_01805.
* 4-Phospho-L-aspartate <=> L-Aspartate 4-semialdehyde. L-Aspartate 4-semialdehyde + Orthophosphate + NADP+ <=> 4-Phospho-L-aspartate + NADPH + H+ (R02291, EC 1.2.1.11). Catalysed by aspartate-semialdehyde dehydrogenase: asd (DWG20_10570), DWG20_10575.
* 5-Carboxymethyl-2-hydroxymuconate <=> 5-Carboxy-2-oxohept-3-enedioate (R04379, EC 5.3.3.10). Catalysed by 5-carboxymethyl-2-hydroxymuconate isomerase: DWG20_08710.
* 3-Oxopropanoate <=> Acetyl-CoA. 3-Oxopropanoate + CoA + NAD+ <=> Acetyl-CoA + CO2 + NADH + H+ (R00705, EC 1.2.1.18, 1.2.1.27). Catalysed by malonate-semialdehyde dehydrogenase (acetylating) / methylmalonate-semialdehyde dehydrogenase: mmsA (DWG20_08560).
* 3-Oxopropanoate <=> Acetyl-CoA. 3-Oxopropanoate + CoA + NADP+ <=> Acetyl-CoA + CO2 + NADPH + H+ (R00706, EC 1.2.1.18). Catalysed by malonate-semialdehyde dehydrogenase (acetylating) / methylmalonate-semialdehyde dehydrogenase: mmsA.
* (S)-Malate <=> Pyruvate + CO2. (S)-Malate + NADP+ <=> Pyruvate + CO2 + NADPH + H+ (R00216, EC 1.1.1.40). Catalysed by malate dehydrogenase (oxaloacetate-decarboxylating)(NADP+): DWG20_14740.
* Sulfate <=> Adenylyl sulfate. ATP + Sulfate <=> Diphosphate + Adenylyl sulfate (R00529, EC 2.7.7.4). Catalysed by sulfate adenylyltransferase subunit 1: DWG20_11090; sulfate adenylyltransferase subunit 2: DWG20_11085.
* 3'-Phosphoadenylyl sulfate <=> Sulfite. Thioredoxin + 3'-Phosphoadenylyl sulfate <=> Thioredoxin disulfide + Sulfite + Adenosine 3',5'-bisphosphate (R02021, EC 1.8.4.8). Catalysed by phosphoadenosine phosphosulfate reductase: DWG20_08900.
* Sulfite <=> Hydrogen sulfide. Hydrogen sulfide + 3 NADP+ + 3 H2O <=> Sulfite + 3 NADPH + 3 H+ (R00858, EC 1.8.1.2). Catalysed by sulfite reductase (NADPH) hemoprotein beta-component: DWG20_08905.
* Catechol <=> cis,cis-Muconate. Catechol + Oxygen <=> cis,cis-Muconate (R00817, EC 1.13.11.1). Catalysed by catechol 1,2-dioxygenase: DWG20_05665.
* 3-(Methylthio)propanoyl-CoA <=> 3-(Methylthio)acryloyl-CoA. 3-(Methylthio)propanoyl-CoA + Acceptor <=> 3-(Methylthio)acryloyl-CoA + Reduced acceptor (R11130, EC 1.3.99.41). Catalysed by 3-(methylsulfanyl)propanoyl-CoA dehydrogenase: DWG20_02495.
* Acetaldehyde <=> Acetate. Acetaldehyde + NAD+ + H2O <=> Acetate + NADH + H+ (R00710, EC 1.2.1.3). Catalysed by aldehyde dehydrogenase (NAD+): DWG20_01485.
* Glycolate <=> Glyoxylate. Glycolate + NAD+ <=> Glyoxylate + NADH + H+ (R00717, EC 1.1.1.29). Catalysed by glycerate dehydrogenase: DWG20_02410.
* Fumarate + Acetoacetate <=> 4-Fumarylacetoacetate. Acetoacetate + Fumarate <=> 4-Fumarylacetoacetate + H2O (R01364, EC 3.7.1.2). Catalysed by fumarylacetoacetate (FAA) hydrolase: DWG20_08200.
* (S)-Malate <=> Glyoxylate. (S)-Malate + CoA <=> Acetyl-CoA + H2O + Glyoxylate (R00472, EC 2.3.3.9). Catalysed by malate synthase: DWG20_04160, DWG20_08975.
* Pyruvate <=> Phosphoenolpyruvate. ATP + Pyruvate <=> ADP + Phosphoenolpyruvate (R00200, EC 2.7.1.40). Catalysed by pyruvate kinase: pyk (DWG20_00710).
* Pyruvate <=> Acetyl-CoA. Pyruvate + CoA + NAD+ <=> Acetyl-CoA + CO2 + NADH + H+ (R00209, EC 1.2.1.104). Catalysed by pyruvate dehydrogenase E1 component: aceE (DWG20_06485); dihydrolipoyl dehydrogenase: lpdA (DWG20_00965), lpdA (DWG20_06495), DWG20_13515; pyruvate dehydrogenase E2 component (dihydrolipoyllysine-residue acetyltransferase): aceF (DWG20_06490).

Name of this pathway: Microbial metabolism in diverse environments - Crenobacter cavernae
KEGG pathway ccah01120
Class: Pathway map
